iCHO3K_cho_prod_generic_unblocked (LewisLabUCSD/iCHO3K): Cholesterol metabolism
Organism: an organism or community that the file does not name
165 reactions and 25 genes.
The model file names no subsystems; reactions are grouped by the subsystem or pathway that their identifiers have in BiGG, VMH, KEGG or MetaCyc, so a group may be only a fragment of its pathway.

reaction | equation | compartment | EC | gene rule | PMID
C-4 sterol methyl oxidase (4,4-dimethylzymosterol) | 4 4 dimethylzymosterol c29h48o + 3 H+ + 3 NADPH + 3 o2 → 4 methylzymosterol intermediate 1 c29h46o3 + 4 h2o + 3 NADP+ | endoplasmic reticulum | - | 100754784 or 100767373 | -
C-3 sterol dehydrogenase (4-methylzymosterol) | 4 methylzymosterol intermediate 1 c29h46o3 + NADP+ ⇌ 4 methylzymosterol intermediate 2 c28h44o + co2 + H+ + NADPH | endoplasmic reticulum | - | 100764429 or 100768776 | -
C-4 methyl sterol oxidase | 4 methylzymosterol intermediate 2 c28h44o + NADP+ + o2 → co2 + H+ + NADPH + 5alpha-Cholesta-8,24-dien-3-one | endoplasmic reticulum | - | 100764429 | -
C-3 sterol keto reductase (zymosterol) | H+ + NADPH + 5alpha-Cholesta-8,24-dien-3-one → NADP+ + zymosterol c27h44o | endoplasmic reticulum | - | 100767580 | -
24-dehydrocholesterol reductase [Precursor] | FADH2 + zymosterol c27h44o → FAD + 5alpha-cholest-8-en-3beta-ol | endoplasmic reticulum | - | 100769920 | -
3-beta-hydroxysteroid-delta(8),delta(7)-isomerase | 5alpha-cholest-8-en-3beta-ol ⇌ 5alpha-cholest-7-en-3beta-ol | endoplasmic reticulum | 5.3.3.5 | 100765639 | -
Lathosterol oxidase | H+ + 5alpha-cholest-7-en-3beta-ol + NADPH + o2 → cholesta-5,7-dien-3beta-ol + 2 h2o + NADP+ | endoplasmic reticulum | 1.14.21.6 | 100752960 or 100689275 | -
7-dehydrocholesterol reductase | cholesta-5,7-dien-3beta-ol + H+ + NADPH → chsterol c + NADP+ | endoplasmic reticulum | 1.3.1.21 | 100771700 | -
Acyl Coenzyme A:Cholesterol O-Acyltransferase | chsterol c + lauroyl coenzyme a → cholest-5-en-3beta-yl dodecanoate + CoA | endoplasmic reticulum | - | 100689317 or 100752385 | -
Steryl-Ester Acylhydrolase | cholest-5-en-3beta-yl dodecanoate + h2o → chsterol c + dodecanoic acid + H+ | endoplasmic reticulum | - | 100759060 or 100771549 | -
Acyl Coenzyme A:Cholesterol O-Acyltransferase | tridecanoyl coenzyme a + chsterol c → cholesterol-ester-tridec + CoA | endoplasmic reticulum | - | 100689317 or 100752385 | -
Steryl-Ester Acylhydrolase | cholesterol-ester-tridec + h2o → tridecanoic acid + chsterol c + H+ | endoplasmic reticulum | - | 100759060 or 100771549 | -
Acyl Coenzyme A:Cholesterol O-Acyltransferase | chsterol c + myristoyl coenzyme a → cholest-5-en-3beta-yl tetradecanoate + CoA | endoplasmic reticulum | - | 100689317 or 100752385 | -
Steryl-Ester Acylhydrolase | cholest-5-en-3beta-yl tetradecanoate + h2o → chsterol c + H+ + tetradecanoic acid | endoplasmic reticulum | - | 100759060 or 100771549 | -
Acyl Coenzyme A:Cholesterol O-Acyltransferase | 9e-tetradecenoyl coenzyme a + chsterol c → cholest-5-en-3b-yl (9z-tetradecenoate) + CoA | endoplasmic reticulum | - | 100689317 or 100752385 | -
Steryl-Ester Acylhydrolase | cholest-5-en-3b-yl (9z-tetradecenoate) + h2o → chsterol c + H+ + 9e-tetradecenoic acid (n-c14:1) | endoplasmic reticulum | - | 100759060 or 100771549 | -
Acyl Coenzyme A:Cholesterol O-Acyltransferase | cis-7-tetradecenoyl-CoA + chsterol c → cholesterol-ester-7-tetrade + CoA | endoplasmic reticulum | - | 100689317 or 100752385 | -
Steryl-Ester Acylhydrolase | cholesterol-ester-7-tetrade + h2o → 7z-tetradecenoic acid + chsterol c + H+ | endoplasmic reticulum | - | 100759060 or 100771549 | -
Acyl Coenzyme A:Cholesterol O-Acyltransferase | (5Z)-tetradecenoyl-CoA(4-) + chsterol c → cholesterol-ester-5-tetra + CoA | endoplasmic reticulum | - | 100689317 or 100752385 | -
Steryl-Ester Acylhydrolase | cholesterol-ester-5-tetra + h2o → 5z-tetradecenoic acid + chsterol c + H+ | endoplasmic reticulum | - | 100759060 or 100771549 | -
Acyl Coenzyme A:Cholesterol O-Acyltransferase | chsterol c + pentadecanoyl coenzyme a → cholest-5-en-3b-yl (pentadecanoate) + CoA | endoplasmic reticulum | - | 100689317 or 100752385 | -
Steryl-Ester Acylhydrolase | cholest-5-en-3b-yl (pentadecanoate) + h2o → chsterol c + H+ + pentadecanoic acid | endoplasmic reticulum | - | 100759060 or 100771549 | -
Acyl Coenzyme A:Cholesterol O-Acyltransferase | 7z-hexadecenoyl coenzyme a + chsterol c → cholesterol-ester-7-hexa + CoA | endoplasmic reticulum | - | 100689317 or 100752385 | -
Steryl-Ester Acylhydrolase | cholesterol-ester-7-hexa + h2o → 7z-hexadecenoic acid + chsterol c + H+ | endoplasmic reticulum | - | 100759060 or 100771549 | -
Acyl Coenzyme A:Cholesterol O-Acyltransferase | chsterol c + heptadecanoyl coenzyme a → cholest-5-en-3b-yl (heptadecanoate) + CoA | endoplasmic reticulum | - | 100689317 or 100752385 | -
Steryl-Ester Acylhydrolase | cholest-5-en-3b-yl (heptadecanoate) + h2o → chsterol c + H+ + margaric acid | endoplasmic reticulum | - | 100759060 or 100771549 | -
Acyl Coenzyme A:Cholesterol O-Acyltransferase | 10z-heptadecenoyl coenzyme a + chsterol c → cholest-5-en-3b-yl (9z-heptadecenoate) + CoA | endoplasmic reticulum | - | 100689317 or 100752385 | -
Steryl-Ester Acylhydrolase | cholest-5-en-3b-yl (9z-heptadecenoate) + h2o → 10z-heptadecenoic acid + chsterol c + H+ | endoplasmic reticulum | - | 100759060 or 100771549 | -
Acyl Coenzyme A:Cholesterol O-Acyltransferase | 9z-heptadecenoyl coenzyme a + chsterol c → cholesterol-ester-9-heptade + CoA | endoplasmic reticulum | - | 100689317 or 100752385 | -
Steryl-Ester Acylhydrolase | cholesterol-ester-9-heptade + h2o → 9z-heptadecenoic acid + chsterol c + H+ | endoplasmic reticulum | - | 100759060 or 100771549 | -
Acyl Coenzyme A:Cholesterol O-Acyltransferase | 13z-octadecenoyl coenzyme a + chsterol c → cholesterol-ester-13-octade + CoA | endoplasmic reticulum | - | 100689317 or 100752385 | -
Steryl-Ester Acylhydrolase | cholesterol-ester-13-octade + h2o → 13z-octadecenoic acid + chsterol c + H+ | endoplasmic reticulum | - | 100759060 or 100771549 | -
Acyl Coenzyme A:Cholesterol O-Acyltransferase | chsterol c + cis-vaccenoyl CoA → cholesterol-ester-cis-vac + CoA | endoplasmic reticulum | - | 100689317 or 100752385 | -
Steryl-Ester Acylhydrolase | cholesterol-ester-cis-vac + h2o → chsterol c + H+ + vaccenic acid | endoplasmic reticulum | - | 100759060 or 100771549 | -
Acyl Coenzyme A:Cholesterol O-Acyltransferase | 9e-octadecenoic acid + chsterol c → cholesterol-ester-9-octa + CoA | endoplasmic reticulum | - | 100689317 or 100752385 | -
Steryl-Ester Acylhydrolase | cholesterol-ester-9-octa + h2o → chsterol c + elaidic acid + H+ | endoplasmic reticulum | - | 100759060 or 100771549 | -
Acyl Coenzyme A:Cholesterol O-Acyltransferase | chsterol c + 6Z,9Z-octadecadienoyl-CoA → cholesterol-ester-6,9-octa + CoA | endoplasmic reticulum | - | 100689317 or 100752385 | -
Steryl-Ester Acylhydrolase | cholesterol-ester-6,9-octa + h2o → chsterol c + H+ + linoelaidic acid (all trans c18:2) | endoplasmic reticulum | - | 100759060 or 100771549 | -
Acyl Coenzyme A:Cholesterol O-Acyltransferase | nonadecanoyl coenzyme a + chsterol c → cholest-5-en-3beta-yl nonadecanoate + CoA | endoplasmic reticulum | - | 100689317 or 100752385 | -
Steryl-Ester Acylhydrolase | cholest-5-en-3beta-yl nonadecanoate + h2o → nonadecanoic acid + chsterol c + H+ | endoplasmic reticulum | - | 100759060 or 100771549 | -
Acyl Coenzyme A:Cholesterol O-Acyltransferase | arachidyl coenzyme a + chsterol c → cholest-5-en-3beta-yl eicosanoate + CoA | endoplasmic reticulum | - | 100689317 or 100752385 | -
Steryl-Ester Acylhydrolase | cholest-5-en-3beta-yl eicosanoate + h2o → arachidic acid + chsterol c + H+ | endoplasmic reticulum | - | 100759060 or 100771549 | -
Acyl Coenzyme A:Cholesterol O-Acyltransferase | 13z-eicosenoyl coenzyme a + chsterol c → cholesterol-ester-13-eicose + CoA | endoplasmic reticulum | - | 100689317 or 100752385 | -
Steryl-Ester Acylhydrolase | cholesterol-ester-13-eicose + h2o → 13z-eicosenoic acid + chsterol c + H+ | endoplasmic reticulum | - | 100759060 or 100771549 | -
Acyl Coenzyme A:Cholesterol O-Acyltransferase | 11-cis-eicosenoyl-coa + chsterol c → cholest-5-en-3beta-yl (11z-eicosenoate) + CoA | endoplasmic reticulum | - | 100689317 or 100752385 | -
Steryl-Ester Acylhydrolase | cholest-5-en-3beta-yl (11z-eicosenoate) + h2o → 11-cis-eicosenoate + chsterol c + H+ | endoplasmic reticulum | - | 100759060 or 100771549 | -
Acyl Coenzyme A:Cholesterol O-Acyltransferase | 9z-eicosenoyl coenzyme a + chsterol c → cholesterol-ester-9-eicose + CoA | endoplasmic reticulum | - | 100689317 or 100752385 | -
Steryl-Ester Acylhydrolase | cholesterol-ester-9-eicose + h2o → 9z-eicosenoic acid + chsterol c + H+ | endoplasmic reticulum | - | 100759060 or 100771549 | -
Acyl Coenzyme A:Cholesterol O-Acyltransferase | 8z,11z-eicosadienoyl coenzyme a + chsterol c → cholesterol-ester-8,11-eico + CoA | endoplasmic reticulum | - | 100689317 or 100752385 | -
Steryl-Ester Acylhydrolase | cholesterol-ester-8,11-eico + h2o → 8z,11z-eicosadienoic acid + chsterol c + H+ | endoplasmic reticulum | - | 100759060 or 100771549 | -
Acyl Coenzyme A:Cholesterol O-Acyltransferase | 5z,8z,11z-eicosatrienoyl coenzyme a + chsterol c → cholesterol-ester-5,8,11-eico + CoA | endoplasmic reticulum | - | 100689317 or 100752385 | -
Steryl-Ester Acylhydrolase | cholesterol-ester-5,8,11-eico + h2o → 5z,8z,11z-eicosatrienoic acid + chsterol c | endoplasmic reticulum | - | 100759060 or 100771549 | -
Acyl Coenzyme A:Cholesterol O-Acyltransferase | heneicosanoyl coenzyme a + chsterol c → cholesterol-ester-heneico + CoA | endoplasmic reticulum | - | 100689317 or 100752385 | -
Steryl-Ester Acylhydrolase | cholesterol-ester-heneico + h2o → heneicosanoic acid + chsterol c + H+ | endoplasmic reticulum | - | 100759060 or 100771549 | -
Acyl Coenzyme A:Cholesterol O-Acyltransferase | chsterol c + docosanoyl coenzyme a → cholest-5-en-3beta-yl docosanoate + CoA | endoplasmic reticulum | - | 100689317 or 100752385 | -
Steryl-Ester Acylhydrolase | cholest-5-en-3beta-yl docosanoate + h2o → chsterol c + docosanoic acid + H+ | endoplasmic reticulum | - | 100759060 or 100771549 | -
Acyl Coenzyme A:Cholesterol O-Acyltransferase | Docosenoyl-CoA + chsterol c → cholest-5-en-3b-yl (13z-docosenoate) + CoA | endoplasmic reticulum | - | 100689317 or 100752385 | -
Steryl-Ester Acylhydrolase | cholest-5-en-3b-yl (13z-docosenoate) + h2o → chsterol c + 13-docosenoate + H+ | endoplasmic reticulum | - | 100759060 or 100771549 | -
Acyl Coenzyme A:Cholesterol O-Acyltransferase | 11z-docosenoyl coenzyme a + chsterol c → cholesterol-ester-11-docose + CoA | endoplasmic reticulum | - | 100689317 or 100752385 | -
Steryl-Ester Acylhydrolase | cholesterol-ester-11-docose + h2o → 11z-docosenoic acid + chsterol c + H+ | endoplasmic reticulum | - | 100759060 or 100771549 | -
Acyl Coenzyme A:Cholesterol O-Acyltransferase | tricosanoyl coenzyme a + chsterol c → cholesterol-ester-trico + CoA | endoplasmic reticulum | - | 100689317 or 100752385 | -
Steryl-Ester Acylhydrolase | cholesterol-ester-trico + h2o → tricosanoic acid + chsterol c + H+ | endoplasmic reticulum | - | 100759060 or 100771549 | -
Acyl Coenzyme A:Cholesterol O-Acyltransferase | chsterol c + Lignoceroyl coenzyme A → cholesterol-ester-tetraco + CoA | endoplasmic reticulum | - | 100689317 or 100752385 | -
Steryl-Ester Acylhydrolase | cholesterol-ester-tetraco + h2o → chsterol c + H+ + lignocerate | endoplasmic reticulum | - | 100759060 or 100771549 | -
Acyl Coenzyme A:Cholesterol O-Acyltransferase | chsterol c + nervonyl coenzyme a → cholest-5-en-3beta-yl (15z-tetracosenoate) + CoA | endoplasmic reticulum | - | 100689317 or 100752385 | -
Steryl-Ester Acylhydrolase | cholest-5-en-3beta-yl (15z-tetracosenoate) + h2o → chsterol c + H+ + nervonic acid | endoplasmic reticulum | - | 100759060 or 100771549 | -
Acyl Coenzyme A:Cholesterol O-Acyltransferase | chsterol c + hexacosanoyl coa n c260coa c47h82n7o17p3s → cholesterol-ester-hexacosa + CoA | endoplasmic reticulum | - | 100689317 or 100752385 | -
Steryl-Ester Acylhydrolase | cholesterol-ester-hexacosa + h2o → chsterol c + H+ + Hexacosanoic acid | endoplasmic reticulum | - | 100759060 or 100771549 | -
Acyl Coenzyme A:Cholesterol O-Acyltransferase | 17z-hexacosenoyl coenzyme a + chsterol c → cholesterol-ester-hexecose + CoA | endoplasmic reticulum | - | 100689317 or 100752385 | -
Steryl-Ester Acylhydrolase | cholesterol-ester-hexecose + h2o → 17z-hexacosenoic acid + chsterol c + H+ | endoplasmic reticulum | - | 100759060 or 100771549 | -
Acyl Coenzyme A:Cholesterol O-Acyltransferase | chsterol c + stearidonyl coenzyme a → cholesterol-ester-6,9,12,15-octa + CoA | endoplasmic reticulum | - | 100689317 or 100752385 | -
Steryl-Ester Acylhydrolase | cholesterol-ester-6,9,12,15-octa + h2o → chsterol c + H+ + stearidonic acid c18:4, n-3 | endoplasmic reticulum | - | 100759060 or 100771549 | -
Acyl Coenzyme A:Cholesterol O-Acyltransferase | chsterol c + eicosatetranoyl coenzyme a → cholesterol-ester-8,11,14,17-eico + CoA | endoplasmic reticulum | - | 100689317 or 100752385 | -
Steryl-Ester Acylhydrolase | cholesterol-ester-8,11,14,17-eico + h2o → chsterol c + omega-3-arachidonic acid + H+ | endoplasmic reticulum | - | 100759060 or 100771549 | -
Acyl Coenzyme A:Cholesterol O-Acyltransferase | chsterol c + timnodonyl coenzyme a → Cholest-5-En-3Beta-Yl (5Z,8Z,11Z,14Z,17Z-Eicosapentaenoate) + CoA | endoplasmic reticulum | - | 100689317 or 100752385 | -
Steryl-Ester Acylhydrolase | Cholest-5-En-3Beta-Yl (5Z,8Z,11Z,14Z,17Z-Eicosapentaenoate) + h2o → chsterol c + H+ + 5,8,11,14,17-eicosapentenoic acid | endoplasmic reticulum | - | 100759060 or 100771549 | -
Acyl Coenzyme A:Cholesterol O-Acyltransferase | chsterol c + clupanodonyl coa → cholest-5-en-3beta-yl (7z,10z,13z,16z,19z-docosapentaenoate) + CoA | endoplasmic reticulum | - | 100689317 or 100752385 | -
Steryl-Ester Acylhydrolase | cholest-5-en-3beta-yl (7z,10z,13z,16z,19z-docosapentaenoate) + h2o → chsterol c + docosapentaenoic acid + H+ | endoplasmic reticulum | - | 100759060 or 100771549 | -
Acyl Coenzyme A:Cholesterol O-Acyltransferase | chsterol c + tetracosapentaenoyl coenzyme a, n-3 → cholesterol-ester-9,12,15,18,21-tetra + CoA | endoplasmic reticulum | - | 100689317 or 100752385 | -
Steryl-Ester Acylhydrolase | cholesterol-ester-9,12,15,18,21-tetra + h2o → chsterol c + H+ + 9z,12z,15z,18z,21z-tetracosapentaenoic acid | endoplasmic reticulum | - | 100759060 or 100771549 | -
Acyl Coenzyme A:Cholesterol O-Acyltransferase | chsterol c + tetracosahexaenoyl coenzyme a → cholesterol-ester-6,9,12,15,18,21-tetra + CoA | endoplasmic reticulum | - | 100689317 or 100752385 | -
Steryl-Ester Acylhydrolase | cholesterol-ester-6,9,12,15,18,21-tetra + h2o → chsterol c + H+ + 6z,9z,12z,15z,18z,21z-tetracosahexaenoic acid | endoplasmic reticulum | - | 100759060 or 100771549 | -
Acyl Coenzyme A:Cholesterol O-Acyltransferase | cervonyl coenzyme a + chsterol c → Cholest-5-En-3Beta-Yl (4Z,7Z,10Z,13Z,16Z,19Z-Docosahexaenoate) + CoA | endoplasmic reticulum | - | 100689317 or 100752385 | -
Steryl-Ester Acylhydrolase | Cholest-5-En-3Beta-Yl (4Z,7Z,10Z,13Z,16Z,19Z-Docosahexaenoate) + h2o → chsterol c + cervonic acid, c22:6 n-3 + H+ | endoplasmic reticulum | - | 100759060 or 100771549 | -
Acyl Coenzyme A:Cholesterol O-Acyltransferase | 11z,14z,17z-eicosatrienoyl coenzyme a + chsterol c → cholesterol-ester-11,14,17-eico + CoA | endoplasmic reticulum | - | 100689317 or 100752385 | -
Steryl-Ester Acylhydrolase | cholesterol-ester-11,14,17-eico + h2o → 11z,14z,17z-eicosatrienoic acid + chsterol c + H+ | endoplasmic reticulum | - | 100759060 or 100771549 | -
Acyl Coenzyme A:Cholesterol O-Acyltransferase | 13z,16z,19z-docosatrienoyl coenzyme a + chsterol c → cholesterol-ester-13,16,19-doco + CoA | endoplasmic reticulum | - | 100689317 or 100752385 | -
Steryl-Ester Acylhydrolase | cholesterol-ester-13,16,19-doco + h2o → 13z,16z,19z-docosatrienoic acid + chsterol c + H+ | endoplasmic reticulum | - | 100759060 or 100771549 | -
Acyl Coenzyme A:Cholesterol O-Acyltransferase | chsterol c + dihomo-gamma-linolenyl coenzyme a → cholest-5-en-3beta-yl (8z,11z,14z-eicosatrienoate) + CoA | endoplasmic reticulum | - | 100689317 or 100752385 | -
Steryl-Ester Acylhydrolase | cholest-5-en-3beta-yl (8z,11z,14z-eicosatrienoate) + h2o → chsterol c + dihomo-gamma-linolenic acid (n-6) + H+ | endoplasmic reticulum | - | 100759060 or 100771549 | -
Acyl Coenzyme A:Cholesterol O-Acyltransferase | adrenyl coenzyme a + chsterol c → cholest-5-en-3beta-yl (7z,10z,13z,16z-docosatetraenoate) + CoA | endoplasmic reticulum | - | 100689317 or 100752385 | -
Steryl-Ester Acylhydrolase | cholest-5-en-3beta-yl (7z,10z,13z,16z-docosatetraenoate) + h2o → adrenic acid + chsterol c + H+ | endoplasmic reticulum | - | 100759060 or 100771549 | -
Acyl Coenzyme A:Cholesterol O-Acyltransferase | chsterol c + tetracosatetraenoyl coenzyme a → cholesterol-ester-9,12,15,18-tetraco + CoA | endoplasmic reticulum | - | 100689317 or 100752385 | -
Steryl-Ester Acylhydrolase | cholesterol-ester-9,12,15,18-tetraco + h2o → chsterol c + H+ + 9z,12z,15z,18z-tetracosatetraenoic acid | endoplasmic reticulum | - | 100759060 or 100771549 | -
Acyl Coenzyme A:Cholesterol O-Acyltransferase | chsterol c + tetracosapentaenoyl coenzyme a, n-6 → cholesterol-ester-6,9,12,15,18-tetraco + CoA | endoplasmic reticulum | - | 100689317 or 100752385 | -
Steryl-Ester Acylhydrolase | cholesterol-ester-6,9,12,15,18-tetraco + h2o → chsterol c + H+ + 6z,9z,12z,15z,18z-tetracosapentaenoic acid | endoplasmic reticulum | - | 100759060 or 100771549 | -
Acyl Coenzyme A:Cholesterol O-Acyltransferase | chsterol c + docosa-4,7,10,13,16-pentaenoyl coenzyme a → cholesterol-ester-4,7,10,13,16-docosa + CoA | endoplasmic reticulum | - | 100689317 or 100752385 | -
Steryl-Ester Acylhydrolase | cholesterol-ester-4,7,10,13,16-docosa + h2o → chsterol c + (4z,7z,10z,13z,16z)-docosa-4,7,10,13,16-pentaenoic acid + H+ | endoplasmic reticulum | - | 100759060 or 100771549 | -
Acyl Coenzyme A:Cholesterol O-Acyltransferase | (11z,14z)-icosadienoyl coenzyme a + chsterol c → cholest-5-en-3beta-yl (11z,14z-eicosadienoate) + CoA | endoplasmic reticulum | - | 100689317 or 100752385 | -
Steryl-Ester Acylhydrolase | cholest-5-en-3beta-yl (11z,14z-eicosadienoate) + h2o → 11z,14z-eicosadienoic acid + chsterol c + H+ | endoplasmic reticulum | - | 100759060 or 100771549 | -
Acyl Coenzyme A:Cholesterol O-Acyltransferase | 13z,16z-docosadienoyl coenzyme a + chsterol c → cholest-5-en-3beta-yl (13z,16z-docosadienoate) + CoA | endoplasmic reticulum | - | 100689317 or 100752385 | -
Steryl-Ester Acylhydrolase | cholest-5-en-3beta-yl (13z,16z-docosadienoate) + h2o → 13z,16z-docosadienoic acid + chsterol c + H+ | endoplasmic reticulum | - | 100759060 or 100771549 | -
lanosterol D24-reductase Biosynthesis of steroids EC:1.3.1.72 | NADP+ + 5alpha-cholest-7-en-3beta-ol ⇌ H+ + NADPH + 5alpha-cholesta-7,24-dien-3beta-ol | endoplasmic reticulum | 1.3.1.72 | 100769920 | -
24-dehydrocholesterol reductase [Precursor] | 5alpha-cholesta-7,24-dien-3beta-ol + FADH2 → FAD + 5alpha-cholest-7-en-3beta-ol | endoplasmic reticulum | - | 100769920 or 100689275 | -
Lathosterol oxidase | 5alpha-cholesta-7,24-dien-3beta-ol + H+ + NADPH + o2 → 7-dehydrodesmosterol + 2 h2o + NADP+ | endoplasmic reticulum | - | 100752960 | -
7-dehydrocholesterol reductase | 7-dehydrodesmosterol + H+ + NADPH → desmosterol; 3beta-cholesta-5,24-dien-3-ol + NADP+ | endoplasmic reticulum | 1.3.1.21 | 100771700 | -
24-dehydrocholesterol reductase [Precursor] | desmosterol; 3beta-cholesta-5,24-dien-3-ol + FADH2 → chsterol c + FAD | endoplasmic reticulum | - | 100769920 | -
24-dehydrocholesterol reductase (NADPH) | H+ + NADPH + zymosterol c27h44o ⇌ NADP+ + 5alpha-cholest-8-en-3beta-ol | endoplasmic reticulum | 1.3.1.72 | 100769920 | -
3-beta-hydroxysteroid-delta(8),delta(7)-isomerase | zymosterol c27h44o → 5alpha-cholesta-7,24-dien-3beta-ol | endoplasmic reticulum | 5.3.3.5 | 100765639 | -
C-4 methyl sterol oxidase | 4 methylzymosterol intermediate 2 c28h44o + NAD+ + o2 → co2 + H+ + NADH + 5alpha-Cholesta-8,24-dien-3-one | endoplasmic reticulum | - | 100754784 or 100764429 or 100767373 | -
C-3 sterol dehydrogenase (4-methylzymosterol) | 4 methylzymosterol intermediate 1 c29h46o3 + NAD+ → 4 methylzymosterol intermediate 2 c28h44o + co2 + H+ + NADH | endoplasmic reticulum | 5.3.3.1 | 100764429 or 100768776 | -
dimethylallyltranstransferase | dimethylallyl diphosphate + isopentenyl diphosphate → geranyl diphosphate + diphosphate | peroxisome | 2.5.1.1 | 100754883 | -
geranyltranstransferase | geranyl diphosphate + isopentenyl diphosphate → farnesyl diphosphate + diphosphate | peroxisome | 2.5.1.10 | 100754883 | -
hydroxymethylglutaryl-CoA lyase | hydroxymethylglutaryl coa c27h39n7o20p3s → acetoacetate + acetyl-coa | mitochondrion | 4.1.3.4 | 100755385 | -
acetoacetyl-CoA synthetase | acetoacetate + atp c10h12n5o13p3 + CoA → acetoacetyl-coa + amp c10h12n5o7p + diphosphate | mitochondrion | 6.2.1.16 | 100750893 | -
hydroxymethylglutaryl-CoA lyase | hydroxymethylglutaryl coa c27h39n7o20p3s → acetoacetate + acetyl-coa | peroxisome | 4.1.3.4 | 100755385 | -
acetyl-CoA C-acetyltransferase, mitochondrial | 2 acetyl-coa → acetoacetyl-coa + CoA | peroxisome | 2.3.1.9 | 100770936 | -
(S)-3-Hydroxy-3-methylglutaryl-CoA acetoacetyl-CoA-lyase (CoA-acetylating) Synthesis and degradation of ketone bodies / Valine, leucine and isoleucine degradation / Butanoate metabolism EC:2.3.3.10 | H+ + CoA + hydroxymethylglutaryl coa c27h39n7o20p3s ⇌ h2o + acetyl-coa + acetoacetyl-coa | peroxisome | 2.3.3.10 | 100762235 | -
Sterol 14Alpha-Demethylase | H+ + lanosterol + NADPH + o2 → 4,4-dimethyl-14alpha-hydroxymethyl-5alpha-cholesta-8,24-dien-3beta-ol + h2o + NADP+ | cytosol | - | 100762189 | -
Sterol 14Alpha-Demethylase | 4,4-dimethyl-14alpha-hydroxymethyl-5alpha-cholesta-8,24-dien-3beta-ol + H+ + NADPH + o2 → 4,4-dimethyl-14alpha-formyl-5alpha-cholesta-8,24-dien-3beta-ol + 2 h2o + NADP+ | cytosol | - | 100762189 | -
Sterol 14Alpha-Demethylase | 4,4-dimethyl-14alpha-formyl-5alpha-cholesta-8,24-dien-3beta-ol + NADPH + o2 → 4,4-dimethyl-5alpha-cholesta-8,14,24-trien-3beta-ol + formate + h2o + NADP+ | cytosol | - | 100762189 | -
Methylsterol Monooxygenase | 14-demethyllanosterol + H+ + NADPH + o2 → 4'-hydroxymethyl-4'-methyl-5'-cholesta-8,24-dien-3'-ol + h2o + NADP+ | cytosol | - | 100754784 or 100767373 | -
Methylsterol Monooxygenase | 4'-hydroxymethyl-4'-methyl-5'-cholesta-8,24-dien-3'-ol + H+ + NADPH + o2 → 4'-formyl-4'-methyl-5'-cholesta-8,24-dien-3'-ol + 2 h2o + NADP+ | cytosol | - | 100754784 or 100767373 | -
Methylsterol Monooxygenase | 4'-formyl-4'-methyl-5'-cholesta-8,24-dien-3'-ol + H+ + NADPH + o2 → 4alpha-methylzymosterol-4-carboxylate + h2o + NADP+ | cytosol | - | 100754784 or 100767373 | -
3Beta-Hydroxysteroid-4Alpha-Carboxylate 3-Dehydrogenase (Decarboxylating) | 4alpha-methylzymosterol-4-carboxylate + NADP+ → 3-keto-4-methylzymosterol + co2 + H+ + NADPH | cytosol | - | 100764429 | -
3Beta-Hydroxysteroid 3-Dehydrogenase | 3-keto-4-methylzymosterol + H+ + NADPH ⇌ 4alpha-methylzymosterol + NADP+ | cytosol | - | 100767580 | -
Methylsterol Monooxygenase | 4alpha-methylzymosterol + H+ + NADPH + o2 → 4'-hydroxymethyl-5'-cholesta-8,24-dien-3'-ol + h2o + NADP+ | cytosol | - | 100754784 or 100767373 | -
Methylsterol Monooxygenase | 4'-hydroxymethyl-5'-cholesta-8,24-dien-3'-ol + H+ + NADPH + o2 → 4'-formyl-5'-cholesta-8,24-dien-3'-ol + 2 h2o + NADP+ | cytosol | - | 100754784 or 100767373 | -
Methylsterol Monooxygenase | 4'-formyl-5'-cholesta-8,24-dien-3'-ol + H+ + NADPH + o2 → 4'-carboxy-5'-cholesta-8,24-dien-3'-ol + h2o + NADP+ | cytosol | - | 100754784 or 100767373 | -
3Beta-Hydroxysteroid-4Alpha-Carboxylate 3-Dehydrogenase (Decarboxylating) | 4'-carboxy-5'-cholesta-8,24-dien-3'-ol + NADP+ → 5alpha-Cholesta-8,24-dien-3-one + co2 + H+ + NADPH | cytosol | - | 100764429 | -
3Beta-Hydroxysteroid 3-Dehydrogenase | 5alpha-Cholesta-8,24-dien-3-one + H+ + NADPH → NADP+ + zymosterol c27h44o | cytosol | - | 100767580 | -
HMR 1516 | 5alpha-cholesta-7,24-dien-3beta-ol + H+ + NADPH + o2 → 7-dehydrodesmosterol + 2 h2o + NADP+ | cytosol | - | 100752960 | -
RE2410 | 7-dehydrodesmosterol + H+ + NADPH ⇌ desmosterol; 3beta-cholesta-5,24-dien-3-ol + NADP+ | cytosol | 1.3.1.21 | - | -
HMR 1557 | H+ + 5alpha-cholest-7-en-3beta-ol + NADH + o2 → cholesta-5,7-dien-3beta-ol + 2 h2o + NAD+ | cytosol | - | 100752960 | -
Cholesterol:NADP+ Delta7-Oxidoreductase | cholesta-5,7-dien-3beta-ol + H+ + NADPH → chsterol c + NADP+ | cytosol | - | 100771700 | -
esterification of cholesterol to cholesterol ester within enterocytes | rtotalcoa c + chsterol c → CoA + cholesterol ester | cytosol | - | 100689317 or 100752385 | -
sterol O-acyltransferase (acyl-Coenzyme A: cholesterol acyltransferase) 1 | R group 1 Coenzyme A + chsterol c → CoA + cholesterol ester | cytosol | - | 100689317 or 100752385 | -
sterol O-acyltransferase (acyl-Coenzyme A: cholesterol acyltransferase) 1 | r group 2 coenzyme a + chsterol c → CoA + cholesterol ester | cytosol | - | 100689317 or 100752385 | -
Cytochrome P450 Lanosterol 14-Alpha-Demethylase (NADP) | 2 H+ + lanosterol + 3 NADPH + 3 o2 → 4,4-dimethyl-5alpha-cholesta-8,14,24-trien-3beta-ol + formate + 4 h2o + 3 NADP+ | cytosol | - | 100762189 | -
cytochrome P450 lanosterol 14-alpha-demethylase | 2 H+ + lanosterol c30h50o + 3 NADPH + 3 o2 → 4 4 dimethylcholesta 8 14 24 trienol c29h46o + formate + 4 h2o + 3 NADP+ | endoplasmic reticulum | - | 100762189 | -
cholesterol monooxygenase | chsterol c + H+ + NADPH + o2 → 20-hydroxycholesterol + h2o + NADP+ | mitochondrion | 1.14.15.6 | - | -
RE3372 | dimethylallyl diphosphate + farnesyl diphosphate ⇌ trans,trans,cis-geranyl-geranyl-pp + diphosphate | cytosol | - | - | -
Squalene synthase | 2 farnesyl diphosphate + H+ + NADPH → NADP+ + 2 diphosphate + squalene c30h50 | endoplasmic reticulum | 2.5.1.21 | 100689192 | -
Presqualene Diphosphate:Farnesyl-Diphosphate Farnesyltransferase | presqualene diphosphate + H+ + NADPH ⇌ NADP+ + diphosphate + squalene c30h50 | endoplasmic reticulum | - | 100689192 | -
Squalene epoxidase, endoplasmic reticular (NADP) | H+ + NADPH + o2 + squalene c30h50 → s squalene 2 3 epoxide c30h50o + h2o + NADP+ | endoplasmic reticulum | 1.14.13.132, 1.14.14.17, 1.14.99.7 | 100764834 | -
Hydrolysis of 1-Gamma-Linolenoyl-Cholesterol, Cholesterol-Ester (18:3, Delta 6, 9, 12) | h2o + 1-gamma-linolenoyl-cholesterol, cholesterol-ester (18:3, delta 6, 9, 12) → chsterol c + H+ + gamma-linolenic acid | lysosome | - | 100759060 or 100771549 | -
Steryl-Ester Acylhydrolase | 1-timnodnoyl-cholesterol, cholesterol-ester (20:5, delta 5,8,11,14,17) + h2o → chsterol c + H+ + 5,8,11,14,17-eicosapentenoic acid | lysosome | - | 100759060 or 100771549 | -
Steryl-Ester Acylhydrolase | cholesteryl docosahexanoate, cholesterol-ester (22:6, delta 4,7,10,13,16,19) + h2o → chsterol c + cervonic acid, c22:6 n-3 + H+ | lysosome | - | 100759060 or 100771549 | -
farnesyltranstransferase | farnesyl diphosphate + isopentenyl diphosphate → trans,trans,cis-geranyl-geranyl-pp + diphosphate | cytosol | 2.5.1.29 | 100767405 | -
Farnesyl-diphosphate farnesyltransferase | 2 farnesyl diphosphate → diphosphate + presqualene diphosphate | endoplasmic reticulum | - | 100689192 | -
RE2407C | H+ + lanosterol + NADPH ⇌ 24,25-dihydrolanosterol + NADP+ | cytosol | - | - | -
Sterol 14Alpha-Demethylase | 24,25-dihydrolanosterol + H+ + NADPH + o2 → 4,4-dimethyl-14alpha-hydroxymethyl-5alpha-cholest-8-en-3beta-ol + h2o + NADP+ | cytosol | - | 100762189 | -
Sterol 14Alpha-Demethylase | 4,4-dimethyl-14alpha-hydroxymethyl-5alpha-cholest-8-en-3beta-ol + H+ + NADPH + o2 → 4,4-dimethyl-14alpha-formyl-5alpha-cholest-8-en-3beta-ol + 2 h2o + NADP+ | cytosol | - | 100762189 | -
Sterol 14Alpha-Demethylase | 4,4-dimethyl-14alpha-formyl-5alpha-cholest-8-en-3beta-ol + NADPH + o2 → 4,4-dimethyl-5alpha-cholesta-8,14-dien-3beta-ol + formate + h2o + NADP+ | cytosol | - | 100762189 | -
Delta14-Sterol Reductase | 4,4-dimethyl-5alpha-cholesta-8,14-dien-3beta-ol + H+ + NADPH → 4,4-dimethylcholesta-8(9)-en-3beta-ol + NADP+ | cytosol | - | 100770668 or 100766362 | -
Methylsterol Monooxygenase | 4,4-dimethylcholesta-8(9)-en-3beta-ol + H+ + NADPH + o2 → 4'-hydroxymethyl-4'-methyl-5'-cholesta-8-en-3'-ol + h2o + NADP+ | cytosol | - | 100754784 or 100767373 | -
Methylsterol Monooxygenase | 4'-hydroxymethyl-4'-methyl-5'-cholesta-8-en-3'-ol + H+ + NADPH + o2 → 4'-formyl-4'-methyl-5'-cholesta-8-en-3'-ol + 2 h2o + NADP+ | cytosol | - | 100754784 or 100767373 | -
Methylsterol Monooxygenase | 4'-formyl-4'-methyl-5'-cholesta-8-en-3'-ol + H+ + NADPH + o2 → 4'-carboxy-4'-methyl-5'-cholesta-8-en-3'-ol + h2o + NADP+ | cytosol | - | 100754784 or 100767373 | -
3Beta-Hydroxysteroid-4Alpha-Carboxylate 3-Dehydrogenase (Decarboxylating) | 4'-carboxy-4'-methyl-5'-cholesta-8-en-3'-ol + NADP+ → 4'-methyl-5'-cholesta-8-en-3-one + co2 + H+ + NADPH | cytosol | - | 100764429 | -
3Beta-Hydroxysteroid 3-Dehydrogenase | 4'-methyl-5'-cholesta-8-en-3-one + H+ + NADPH → 4'-methyl-cholesta-8-enol + NADP+ | cytosol | - | 100767580 | -
Methylsterol Monooxygenase | 4'-methyl-cholesta-8-enol + H+ + NADPH + o2 → 4alpha-hydroxymethyl-5alpha-cholesta-8-en-3beta-ol + h2o + NADP+ | cytosol | - | 100754784 or 100767373 | -
Methylsterol Monooxygenase | 4alpha-hydroxymethyl-5alpha-cholesta-8-en-3beta-ol + H+ + NADPH + o2 → 4alpha-formyl-5alpha-cholesta-8-en-3beta-ol + 2 h2o + NADP+ | cytosol | - | 100754784 or 100767373 | -
Methylsterol Monooxygenase | 4alpha-formyl-5alpha-cholesta-8-en-3beta-ol + H+ + NADPH + o2 → 4'-carboxy-5'-cholesta-8-en-3'-ol + h2o + NADP+ | cytosol | - | 100754784 or 100767373 | -
3Beta-Hydroxysteroid-4Alpha-Carboxylate 3-Dehydrogenase (Decarboxylating) | 4'-carboxy-5'-cholesta-8-en-3'-ol + NADP+ → 5alpha-cholest-8-en-3-one + co2 + H+ + NADPH | cytosol | - | 100764429 | -
3Beta-Hydroxysteroid 3-Dehydrogenase | 5alpha-cholest-8-en-3-one + H+ + NADPH → NADP+ + 5alpha-cholest-8-en-3beta-ol | cytosol | - | 100767580 | -

Genes: 100770936, 100764429, 100768776, 100767580, 100754784, 100767373, 100689317, 100752385, 100769920, 100689275, 100771700, 100754883, 100765639, 100755385, 100762189, 100752960, 100770668, 100766362, 100759060, 100771549, 100762235, 100689192, 100764834, 100767405, 100750893